One subsystem of AGORA2 Bacillus cereus NVH0597 99, a genome-scale metabolic model of Bacillus cereus NVH0597 99, version 2.01: 4 reactions and 1 gene.

reaction | equation | compartment | EC | gene rule | PMID
1,7-dimethylxanthine:oxygen oxidoreductase | H2O + O2 + Paraxanthine → 1,7-Dimethyluric acid + Hydrogen peroxide | cytosol | - | WP_001989425.1 | -
1-methylxanthine:oxygen oxidoreductase | 1-Methylxanthine + H2O + O2 → 1-Methyluric acid + Hydrogen peroxide | cytosol | - | WP_001989425.1 | -
3,7-dimethylxanthine:oxygen oxidoreductase | 3,7-Dimethylxanthine + H2O + O2 → 3,7-Dimethyluric acid + Hydrogen peroxide | cytosol | - | WP_001989425.1 | -
7-methylxanthine:oxygen oxidoreductase | 7-Methylxanthine + H2O + O2 → 7-Methyluric acid + Hydrogen peroxide | cytosol | - | WP_001989425.1 | -

Subsystem: Caffeine metabolism